One subsystem of 367737.6 (emmamglass/PATHGENN), a genome-scale metabolic model of Aliarcobacter butzleri RM4018: 12 reactions and 7 genes.
The model file names no subsystems; reactions are grouped by the subsystem or pathway that their identifiers have in BiGG, VMH, KEGG or MetaCyc, so a group may be only a fragment of its pathway.
The model names genes by KEGG entries, such as rhj:HZY79_12550. These are probably homologs, not this organism's own genes.

1. NAD-dependent threonine 4-phosphate dehydrogenase, EC 1.1.1.262
   4-(Phosphonooxy)-threonine + NAD ⇌ 2-Amino-3-oxo-4-phosphonooxybutyrate + NADH + H+  (cytosol)
   Genes: rhj:HZY79_12550 or alp:LPB137_04260

2. rxn05116
   H+ + 2-Amino-3-oxo-4-phosphonooxybutyrate → 3-Amino-2-oxopropyl phosphate + CO2  (cytosol)
   Genes: rhj:HZY79_12550 or alp:LPB137_04260

3. pyridoxine 5'-phosphate synthase, EC 2.6.99.2
   1-deoxy-D-xylulose5-phosphate + 3-Amino-2-oxopropyl phosphate → Pyridoxine phosphate + 2 H2O + Phosphate + H+  (cytosol)
   Genes: abu:Abu_0650

4. 1.4.3.5 (Plastidal)
   O2 + Pyridoxine phosphate → Pyridoxal phosphate + H2O2  (cytosol)
   Genes: abu:Abu_1541

5. Rxnbwi-11.D, EC 2.7.1.35
   ATP + Pyridoxal ⇌ ADP + Pyridoxal phosphate + H+  (cytosol)
   Genes: rsk:RSKD131_0231

6. 2.7.1.35 (Plastidal), EC 2.7.1.-
   ATP + Pyridoxol ⇌ ADP + H+ + Pyridoxine phosphate  (cytosol)
   Genes: rsk:RSKD131_0231

7. Pyridoxine:oxygen oxidoreductase (deaminating), EC 1.1.3.12, 1.4.3.5
   Pyridoxol + O2 → Pyridoxal + H2O2  (cytosol)
   Genes: abu:Abu_1541

8. Pyridoxine:NADP+ 4-oxidoreductase, EC 1.1.1.65
   Pyridoxol + NADP ⇌ NADPH + H+ + Pyridoxal  (cytosol)

9. Pyridoxamine:oxygen oxidoreductase (deaminating), EC 1.4.3.5
   PM + H2O + O2 → NH3 + H2O2 + Pyridoxal  (cytosol)
   Genes: abu:Abu_1541

10. 2.7.1.35 (Plastidal)
   ATP + PM ⇌ ADP + H+ + Pyridoxamine phosphate  (cytosol)
   Genes: rsk:RSKD131_0231

11. 1.4.3.5 (Plastidal)
   Pyridoxamine phosphate + H2O + O2 → NH3 + Pyridoxal phosphate + H2O2  (cytosol)
   Genes: abu:Abu_1541

12. O-Phospho-4-hydroxy-L-threonine phospho-lyase (adding water), EC 4.2.3.1
   H2O + 4-(Phosphonooxy)-threonine → 4-Hydroxy-L-threonine + Phosphate  (cytosol)
   Genes: abu:Abu_2067 or chyo:CHH_0674

Genes: rhj:HZY79_12550, alp:LPB137_04260, abu:Abu_0650, abu:Abu_1541, rsk:RSKD131_0231, abu:Abu_2067, chyo:CHH_0674

Subsystem: Vitamin B6 metabolism